# Cardiolipin Biosynthesis CL(18:1(9Z)/14:0/22:6(4Z,7Z,10Z,13Z,16Z,19Z)/22:5(7Z,10Z,13Z,16Z,19Z)) (SMP0214037)

Organism: Homo sapiens
Category: Metabolite Pathway / Metabolic

## Reactions among these elements
1. Dihydroxyacetone phosphate + NADH => Glycerol 3-phosphate + NAD; enzyme: Glycerol-3-phosphate dehydrogenase [NAD(+)], cytoplasmic (GPD1)
2. Oleoyl-CoA + Glycerol 3-phosphate => Coenzyme A + LysoPA(18:1(9Z)/0:0); enzyme: Glycerol-3-phosphate acyltransferase (GPAM), glycerol-3-phosphate acyltransferase

## Proteins
Glycerol-3-phosphate dehydrogenase [NAD(+)], cytoplasmic (GPD1, P21695); 1-Acyl-sn-glycerol-3-phosphate acyltransferase epsilon (AGPAT5, Q9NUQ2); Phosphatidate cytidylyltransferase 2 (CDS2, O95674); CDP-diacylglycerol--glycerol-3-phosphate 3-phosphatidyltransferase, mitochondrial (PGS1, Q32NB8); Phosphatidylglycerophosphatase and protein-tyrosine phosphatase 1 (PTPMT1, Q8WUK0); Cardiolipin synthase (CRLS1, Q9UJA2); Glycerol-3-phosphate acyltransferase

## Genes in the diagram
GPAM

## Metabolites
CDP-DG(18:1(9Z)/14:0); CDP-DG(22:6(4Z,7Z,10Z,13Z,16Z,19Z)/22:5(7Z,10Z,13Z,16Z,19Z)); Coenzyme A; Cytidine monophosphate; Cytidine triphosphate; Dihydroxyacetone phosphate; Glycerol 3-phosphate; Hydrogen Ion; LysoPA(18:1(9Z)/0:0); NAD; NADH; Oleoyl-CoA; PA(18:1(9Z)/14:0); PG(16:0/16:0); PGP(18:1(9Z)/14:0); Phosphate; Pyrophosphate; Tetradecanoyl-CoA ; Water

## Description
Cardiolipin (CL) is an important component of the inner mitochondrial membrane where it constitutes about 20% of the total lipid composition. It is essential for the optimal function of numerous enzymes that are involved in mitochondrial energy metabolism (Wikipedia). Cardiolipin biosynthesis occurs mainly in the mitochondria, but there also exists an alternative synthesis route for CDP-diacylglycerol that takes place in the endoplasmic reticulum. This second route may supplement this pathway. All membrane-localized enzymes are coloured dark green in the image. First, dihydroxyacetone phosphate (or glycerone phosphate) from glycolysis is used by the cytosolic enzyme glycerol-3-phosphate dehydrogenase [NAD(+)] to synthesize sn-glycerol 3-phosphate. Second, the mitochondrial outer membrane enzyme glycerol-3-phosphate acyltransferase esterifies an acyl-group to the sn-1 position of sn-glycerol 3-phosphate to form 1-acyl-sn-glycerol 3-phosphate (lysophosphatidic acid or LPA). Third, the enzyme 1-acyl-sn-glycerol-3-phosphate acyltransferase converts LPA into phosphatidic acid (PA or 1,2-diacyl-sn-glycerol 3-phosphate) by esterifying an acyl-group to the sn-2 position of the glycerol backbone. PA is then transferred to the inner mitochondrial membrane to continue cardiolipin synthesis. Fourth, magnesium-dependent phosphatidate cytidylyltransferase catalyzes the conversion of PA into CDP-diacylglycerol. Fifth, CDP-diacylglycerol--glycerol-3-phosphate 3-phosphatidyltransferase synthesizes phosphatidylglycerophosphate (PGP). Sixth, phosphatidylglycerophosphatase and protein-tyrosine phosphatase dephosphorylates PGP to form phosphatidylglycerol (PG). Last, cardiolipin synthase catalyzes the synthesis of cardiolipin by transferring a phosphatidyl group from a second CDP-diacylglycerol to PG. It requires a divalent metal cation cofactor.

## References
PMID 16678169, PMID 21173190, PMID 22409430, PMID 16460752, PMID 24549054, PMID 7772607, PMID 14702039, PMID 17974005